Sulfur relay system - Mycobacterium tuberculosis variant bovis BCG ATCC 35743
KEGG pathway mbx04122
Organism: Mycobacterium tuberculosis variant bovis BCG ATCC 35743 (Prokaryotes > Bacteria > Actinomycetota > Mycobacterium)
Derived from the reference map by orthology, which does not show that the pathway is active here.
Only part of this genome's gene assignments is listed here.
Class: Genetic Information Processing > Folding, sorting and degradation

Interactions and regulation (reference wiring, genes placed by orthology)
BCGT_2871 [iscS] activates BCGT_0615 [TST]/BCGT_2113 [TST]/BCGT_2968 [TST].
BCGT_3187 [moaX] binds BCGT_2967 [moeZR]/BCGT_3072 [moeZR].
BCGT_3187 [moaX] activates BCGT_0671 [MOCS2B]/BCGT_3187 [moaX].
BCGT_2871 [iscS] activates BCGT_2967 [moeZR]/BCGT_3072 [moeZR].

Genes
BCGT_2870: tRNA (5-methylaminomethyl-2-thiouridylate)-methyltransferase [K00566; EC 2.8.1.13]
BCGT_0615: Thiosulfate sulfurtransferase, rhodanese [K01011; EC 2.8.1.1, 2.8.1.2]
BCGT_2113: Thiosulfate sulfurtransferase, rhodanese [K01011; EC 2.8.1.1, 2.8.1.2]
BCGT_2968: Thiosulfate sulfurtransferase, rhodanese [K01011; EC 2.8.1.1, 2.8.1.2]
BCGT_0187: sulfur carrier protein [K03154]
BCGT_0671: Molybdenum cofactor biosynthesis protein MoaE [K03635; EC 2.8.1.12]
BCGT_0669: Molybdenum cofactor biosynthesis protein MoaC [K03637; EC 4.6.1.17]
BCGT_3188: Molybdenum cofactor biosynthesis protein MoaC [K03637; EC 4.6.1.17]
BCGT_0674: Molybdenum cofactor biosynthesis protein MoaA [K03639; EC 4.1.99.22]
BCGT_2961: Molybdenum cofactor biosynthesis protein MoaA [K03639; EC 4.1.99.22]
BCGT_3189: Molybdenum cofactor biosynthesis protein MoaA [K03639; EC 4.1.99.22]
BCGT_2871: Cysteine desulfurase [K04487; EC 2.8.1.7]
BCGT_1169: Mec+ [K21140; EC 3.13.1.6]
BCGT_3187: Molybdenum cofactor biosynthesis protein MoaE [K21142; EC 2.8.1.12]
BCGT_2967: Sulfur carrier protein adenylyltransferase ThiF [K21147; EC 2.7.7.80, 2.7.7.-, 2.8.1.11, 2.8.1.-]
BCGT_3072: Sulfur carrier protein adenylyltransferase ThiF [K21147; EC 2.7.7.80, 2.7.7.-, 2.8.1.11, 2.8.1.-]
BCGT_1171: Cysteine synthase B [K21148; EC 2.5.1.113]
